glucosylglycerol biosynthesis in an organism or community that the file does not name
Subsystem of MGYG000316747.gff (ParkinsonLab/ChickenGIT_modeling), a genome-scale metabolic model of an organism or community that the file does not name. It holds 8 reactions and 4 genes.

reaction | equation | compartment | EC | gene rule | PMID
rxn00611_c0: sn-Glycerol-3-phosphate:NAD+ 2-oxidoreductase | H+ + NADH + Glycerone-phosphate -> NAD + Glycerol-3-phosphate | cytosol | 1.1.1.94 | MGYG000316747_13_19503_18535 | -
rxn00612_c0: sn-Glycerol-3-phosphate:NADP+ 2-oxidoreductase | H+ + NADPH + Glycerone-phosphate -> NADP + Glycerol-3-phosphate | cytosol | 1.1.1.94 | MGYG000316747_13_19503_18535 | -
rxn00695_c0: ATP:alpha-D-glucose-1-phosphate adenylyltransferase | ATP + Glucose-1-phosphate <-> PPi + ADPglucose | cytosol | 2.7.7.27 | MGYG000316747_4_31938_30868 | -
rxn00704_c0: alpha-D-Glucose 1-phosphate 1,6-phosphomutase | Glucose-1-phosphate <-> D-glucose-6-phosphate | cytosol | 5.4.2.2, 2.7.5.1 | MGYG000316747_1_72146_73753 or MGYG000316747_1_84647_86158 | -
rxn00778_c0: D-Ribose 1,5-phosphomutase | Ribose 1-phosphate <-> ribose-5-phosphate | cytosol | 5.4.2.2, 2.7.5.1 | MGYG000316747_1_72146_73753 or MGYG000316747_1_84647_86158 | -
rxn02379_c0: alpha-D-Hexose 1-phosphate 1,6-phosphomutase | alpha-D-Hexose 1-phosphate <-> alpha-D-Hexose 6-phosphate | cytosol | 5.4.2.2, 2.7.5.1 | MGYG000316747_1_72146_73753 or MGYG000316747_1_84647_86158 | -
rxn12204_c0: alpha-D-glucose 1,6-phosphomutase | Glucose-1-phosphate <-> beta-D-Glucose 6-phosphate | cytosol | 5.4.2.2, 2.7.5.1 | MGYG000316747_1_72146_73753 or MGYG000316747_1_84647_86158 | -
rxn15115_c0: D-Ribose 1,5-phosphomutase | Ribose 1-phosphate <-> alpha-D-Ribose 5-phosphate | cytosol | 5.4.2.2, 2.7.5.1 | MGYG000316747_1_72146_73753 or MGYG000316747_1_84647_86158 | -